A KEGG organism pathway
Organism: Sinorhizobium kummerowiae (Prokaryotes > Bacteria > Alphaproteobacteria > Sinorhizobium)
Derived from the reference map by orthology, which does not show that the pathway is active here.

## Reaction sequence 1
(1) Pyruvate => (S)-2-Acetolactate. (S)-2-Acetolactate + CO2 <=> 2 Pyruvate (R00226, EC 2.2.1.6). Catalysed by acetolactate synthase I/II/III large subunit: PZL22_002447, PZL22_002542, PZL22_004171, PZL22_006226; acetolactate synthase I/III small subunit: ilvN (PZL22_002446).
(2) (S)-2-Acetolactate <=> 3-Hydroxy-3-methyl-2-oxobutanoic acid (R05071, EC 1.1.1.86). Catalysed by ketol-acid reductoisomerase: ilvC (PZL22_002401).
(3) 3-Hydroxy-3-methyl-2-oxobutanoic acid => (R)-2,3-Dihydroxy-3-methylbutanoate. (R)-2,3-Dihydroxy-3-methylbutanoate + NADP+ <=> 3-Hydroxy-3-methyl-2-oxobutanoic acid + NADPH + H+ (R04440, EC 1.1.1.86). Catalysed by ketol-acid reductoisomerase: ilvC.
* Alternative to steps 2-3: (S)-2-Acetolactate => (R)-2,3-Dihydroxy-3-methylbutanoate. (R)-2,3-Dihydroxy-3-methylbutanoate + NADP+ <=> (S)-2-Acetolactate + NADPH + H+ (R04439, EC 1.1.1.86). Catalysed by ketol-acid reductoisomerase: ilvC.
(4) (R)-2,3-Dihydroxy-3-methylbutanoate => 3-Methyl-2-oxobutanoic acid. (R)-2,3-Dihydroxy-3-methylbutanoate <=> 3-Methyl-2-oxobutanoic acid + H2O (R04441, EC 4.2.1.9). Catalysed by dihydroxy-acid dehydratase: ilvD (PZL22_003144).
(5) 3-Methyl-2-oxobutanoic acid <=> L-Valine. L-Valine + 2-Oxoglutarate <=> 3-Methyl-2-oxobutanoic acid + L-Glutamate (R01214, EC 2.6.1.42). Catalysed by branched-chain amino acid aminotransferase: PZL22_003837, PZL22_004588.
(6) New starting compound: 2-Oxobutanoate => (S)-2-Aceto-2-hydroxybutanoate. Pyruvate + 2-Oxobutanoate <=> (S)-2-Aceto-2-hydroxybutanoate + CO2 (R08648, EC 2.2.1.6). Catalysed by acetolactate synthase I/II/III large subunit: PZL22_002447, PZL22_002542, PZL22_004171, PZL22_006226; acetolactate synthase I/III small subunit: ilvN.
(7) (S)-2-Aceto-2-hydroxybutanoate <=> (R)-3-Hydroxy-3-methyl-2-oxopentanoate (R05069, EC 1.1.1.86). Catalysed by ketol-acid reductoisomerase: ilvC.
(8) (R)-3-Hydroxy-3-methyl-2-oxopentanoate => (R)-2,3-Dihydroxy-3-methylpentanoate. (R)-2,3-Dihydroxy-3-methylpentanoate + NADP+ <=> (R)-3-Hydroxy-3-methyl-2-oxopentanoate + NADPH + H+ (R05068, EC 1.1.1.86). Catalysed by ketol-acid reductoisomerase: ilvC.
(9) (R)-2,3-Dihydroxy-3-methylpentanoate => (S)-3-Methyl-2-oxopentanoic acid. (R)-2,3-Dihydroxy-3-methylpentanoate <=> (S)-3-Methyl-2-oxopentanoic acid + H2O (R05070, EC 4.2.1.9). Catalysed by dihydroxy-acid dehydratase: ilvD.
(10) (S)-3-Methyl-2-oxopentanoic acid <=> L-Isoleucine. L-Isoleucine + 2-Oxoglutarate <=> (S)-3-Methyl-2-oxopentanoic acid + L-Glutamate (R02199, EC 2.6.1.42). Catalysed by branched-chain amino acid aminotransferase: PZL22_003837, PZL22_004588.

## Reaction sequence 2
(1) L-Aspartate => 4-Phospho-L-aspartate. ATP + L-Aspartate <=> ADP + 4-Phospho-L-aspartate (R00480, EC 2.7.2.4). Catalysed by aspartate kinase: PZL22_002914, PZL22_006021.
(2) 4-Phospho-L-aspartate => L-Aspartate 4-semialdehyde. L-Aspartate 4-semialdehyde + Orthophosphate + NADP+ <=> 4-Phospho-L-aspartate + NADPH + H+ (R02291, EC 1.2.1.11). Catalysed by aspartate-semialdehyde dehydrogenase: PZL22_003585, PZL22_006020.
(3) L-Aspartate 4-semialdehyde => (2S,4S)-4-Hydroxy-2,3,4,5-tetrahydrodipicolinate. L-Aspartate 4-semialdehyde + Pyruvate <=> (2S,4S)-4-Hydroxy-2,3,4,5-tetrahydrodipicolinate + H2O (R10147, EC 4.3.3.7). Catalysed by 4-hydroxy-tetrahydrodipicolinate synthase: PZL22_000550, PZL22_000917, dapA (PZL22_004679), PZL22_005971, dapA (PZL22_006015).
(4) (2S,4S)-4-Hydroxy-2,3,4,5-tetrahydrodipicolinate => 2,3,4,5-Tetrahydrodipicolinate. 2,3,4,5-Tetrahydrodipicolinate + NAD+ + H2O <=> (2S,4S)-4-Hydroxy-2,3,4,5-tetrahydrodipicolinate + NADH + H+ (R04198, EC 1.17.1.8). Catalysed by 4-hydroxy-tetrahydrodipicolinate reductase: dapB (PZL22_003775). Alternatively: 2,3,4,5-Tetrahydrodipicolinate + NADP+ + H2O <=> (2S,4S)-4-Hydroxy-2,3,4,5-tetrahydrodipicolinate + NADPH + H+ (R04199, EC 1.17.1.8). Catalysed by 4-hydroxy-tetrahydrodipicolinate reductase: dapB.
(5) 2,3,4,5-Tetrahydrodipicolinate => N-Succinyl-2-L-amino-6-oxoheptanedioate. Succinyl-CoA + 2,3,4,5-Tetrahydrodipicolinate + H2O <=> CoA + N-Succinyl-2-L-amino-6-oxoheptanedioate (R04365, EC 2.3.1.117). Catalysed by 2,3,4,5-tetrahydropyridine-2,6-dicarboxylate N-succinyltransferase: dapD (PZL22_004048).
(6) N-Succinyl-2-L-amino-6-oxoheptanedioate => N-Succinyl-LL-2,6-diaminoheptanedioate. N-Succinyl-LL-2,6-diaminoheptanedioate + 2-Oxoglutarate <=> N-Succinyl-2-L-amino-6-oxoheptanedioate + L-Glutamate (R04475, EC 2.6.1.17). Catalysed by acetylornithine/N-succinyldiaminopimelate aminotransferase: PZL22_004121.
(7) N-Succinyl-LL-2,6-diaminoheptanedioate => LL-2,6-Diaminoheptanedioate. N-Succinyl-LL-2,6-diaminoheptanedioate + H2O <=> Succinate + LL-2,6-Diaminoheptanedioate (R02734, EC 3.5.1.18). Catalysed by succinyl-diaminopimelate desuccinylase: dapE (PZL22_004040).
(8) LL-2,6-Diaminoheptanedioate <=> meso-2,6-Diaminoheptanedioate (R02735, EC 5.1.1.7). Catalysed by diaminopimelate epimerase: dapF (PZL22_003511).
(9) meso-2,6-Diaminoheptanedioate => L-Lysine. meso-2,6-Diaminoheptanedioate <=> L-Lysine + CO2 (R00451, EC 4.1.1.20). Catalysed by diaminopimelate decarboxylase: lysA (PZL22_002952).

## Reaction sequence 3 (genes listed for only part of it)
(1) L-Aspartate => 4-Phospho-L-aspartate. Reaction R00480 (PZL22_002914, PZL22_006021), as in step 1 of reaction sequence 2.
(2) 4-Phospho-L-aspartate => L-Aspartate 4-semialdehyde. Reaction R02291 (PZL22_003585, PZL22_006020), as in step 2 of reaction sequence 2.
(3) L-Aspartate 4-semialdehyde => L-Homoserine. L-Homoserine + NAD+ <=> L-Aspartate 4-semialdehyde + NADH + H+ (R01773, EC 1.1.1.3). Catalysed by homoserine dehydrogenase: PZL22_001975. Alternatively: L-Homoserine + NADP+ <=> L-Aspartate 4-semialdehyde + NADPH + H+ (R01775, EC 1.1.1.3). Catalysed by homoserine dehydrogenase: PZL22_001975.
(4) L-Homoserine => O-Succinyl-L-homoserine. Succinyl-CoA + L-Homoserine <=> CoA + O-Succinyl-L-homoserine (R01777, EC 2.3.1.46). Catalysed by homoserine O-succinyltransferase/O-acetyltransferase: metA (PZL22_003448).
(5) O-Succinyl-L-homoserine => L-Cystathionine. O-Succinyl-L-homoserine + L-Cysteine <=> L-Cystathionine + Succinate (R03260, EC 2.5.1.48). Catalysed by cystathionine gamma-synthase: metB (PZL22_003691).
(6) From the product of step 3: L-Homoserine => O-Phospho-L-homoserine. ATP + L-Homoserine <=> ADP + O-Phospho-L-homoserine (R01771, EC 2.7.1.39). Catalysed by homoserine kinase type II: PZL22_004525.
(7) O-Phospho-L-homoserine => L-Cystathionine. Reaction R13363. No gene is listed for this step.
(8) L-Cystathionine => L-Homocysteine. L-Cystathionine + H2O <=> L-Homocysteine + Ammonia + Pyruvate (R01286, EC 4.4.1.13). Catalysed by cysteine-S-conjugate beta-lyase: PZL22_001641.
(9) L-Homocysteine => L-Methionine. 5-Methyltetrahydrofolate + L-Homocysteine <=> Tetrahydrofolate + L-Methionine (R00946, EC 2.1.1.13). Catalysed by 5-methyltetrahydrofolate--homocysteine methyltransferase: bmt (PZL22_002219), PZL22_002235, metH (PZL22_003302).

## Reaction sequence 4
(1) 5-Phospho-alpha-D-ribose 1-diphosphate => 1-(5-Phospho-D-ribosyl)-ATP. 1-(5-Phospho-D-ribosyl)-ATP + Diphosphate <=> ATP + 5-Phospho-alpha-D-ribose 1-diphosphate (R01071, EC 2.4.2.17). Catalysed by ATP phosphoribosyltransferase: hisG (PZL22_004399); ATP phosphoribosyltransferase regulatory subunit: PZL22_004398.
(2) 1-(5-Phospho-D-ribosyl)-ATP => Phosphoribosyl-AMP. 1-(5-Phospho-D-ribosyl)-ATP + H2O <=> Phosphoribosyl-AMP + Diphosphate (R04035, EC 3.6.1.31). Catalysed by phosphoribosyl-ATP pyrophosphohydrolase: PZL22_003659.
(3) Phosphoribosyl-AMP => 5-(5-Phospho-D-ribosylaminoformimino)-1-(5-phosphoribosyl)-imidazole-4-carboxamide. Phosphoribosyl-AMP + H2O <=> 5-(5-Phospho-D-ribosylaminoformimino)-1-(5-phosphoribosyl)-imidazole-4-carboxamide (R04037, EC 3.5.4.19). Catalysed by phosphoribosyl-AMP cyclohydrolase: hisI (PZL22_001579).
(4) 5-(5-Phospho-D-ribosylaminoformimino)-1-(5-phosphoribosyl)-imidazole-4-carboxamide <=> N-(5'-Phospho-D-1'-ribulosylformimino)-5-amino-1-(5''-phospho-D-ribosyl)-4-imidazolecarboxamide (R04640, EC 5.3.1.16). Catalysed by phosphoribosylformimino-5-aminoimidazole carboxamide ribotide isomerase: hisA (PZL22_003661).
(5) N-(5'-Phospho-D-1'-ribulosylformimino)-5-amino-1-(5''-phospho-D-ribosyl)-4-imidazolecarboxamide => D-erythro-1-(Imidazol-4-yl)glycerol 3-phosphate. N-(5'-Phospho-D-1'-ribulosylformimino)-5-amino-1-(5''-phospho-D-ribosyl)-4-imidazolecarboxamide + L-Glutamine <=> D-erythro-1-(Imidazol-4-yl)glycerol 3-phosphate + 1-(5'-Phosphoribosyl)-5-amino-4-imidazolecarboxamide + L-Glutamate (R04558, EC 4.3.2.10). Catalysed by imidazole glycerol-phosphate synthase subunit HisF: hisF (PZL22_003660); imidazole glycerol-phosphate synthase subunit HisH: hisH (PZL22_003662).
(6) D-erythro-1-(Imidazol-4-yl)glycerol 3-phosphate => 3-(Imidazol-4-yl)-2-oxopropyl phosphate. D-erythro-1-(Imidazol-4-yl)glycerol 3-phosphate <=> 3-(Imidazol-4-yl)-2-oxopropyl phosphate + H2O (R03457, EC 4.2.1.19). Catalysed by imidazoleglycerol-phosphate dehydratase: hisB (PZL22_003664).
(7) 3-(Imidazol-4-yl)-2-oxopropyl phosphate => L-Histidinol phosphate. L-Histidinol phosphate + 2-Oxoglutarate <=> 3-(Imidazol-4-yl)-2-oxopropyl phosphate + L-Glutamate (R03243, EC 2.6.1.9). Catalysed by histidinol-phosphate aminotransferase: hisC (PZL22_002965), hisC (PZL22_003542), PZL22_004668, PZL22_005385.
(8) L-Histidinol phosphate => L-Histidinol. L-Histidinol phosphate + H2O <=> L-Histidinol + Orthophosphate (R03013, EC 3.1.3.15). Catalysed by histidinol-phosphatase: hisN (PZL22_003132), hisN (PZL22_005848).
(9) L-Histidinol => L-Histidinal. L-Histidinol + NAD+ <=> L-Histidinal + NADH + H+ (R03012, EC 1.1.1.23). Catalysed by histidinol dehydrogenase: hisD (PZL22_004198), hisD (PZL22_005379).
(10) L-Histidinal => L-Histidine. L-Histidinal + H2O + NAD+ <=> L-Histidine + NADH + H+ (R01163, EC 1.1.1.23). Catalysed by histidinol dehydrogenase: hisD.

## Reaction sequence 5
(1) Phosphoenolpyruvate + D-Erythrose 4-phosphate => 2-Dehydro-3-deoxy-D-arabino-heptonate 7-phosphate. Phosphoenolpyruvate + D-Erythrose 4-phosphate + H2O <=> 2-Dehydro-3-deoxy-D-arabino-heptonate 7-phosphate + Orthophosphate (R01826, EC 2.5.1.54). Catalysed by 3-deoxy-7-phosphoheptulonate synthase: PZL22_002108.
(2) 2-Dehydro-3-deoxy-D-arabino-heptonate 7-phosphate => 3-Dehydroquinate. 2-Dehydro-3-deoxy-D-arabino-heptonate 7-phosphate <=> 3-Dehydroquinate + Orthophosphate (R03083, EC 4.2.3.4). Catalysed by 3-dehydroquinate synthase: aroB (PZL22_002979).
(3) 3-Dehydroquinate => 3-Dehydroshikimate. 3-Dehydroquinate <=> 3-Dehydroshikimate + H2O (R03084, EC 4.2.1.10). Catalysed by 3-dehydroquinate dehydratase II: aroQ (PZL22_001479).
(4) 3-Dehydroshikimate => Shikimate. Shikimate + NADP+ <=> 3-Dehydroshikimate + NADPH + H+ (R02413, EC 1.1.1.25). Catalysed by shikimate dehydrogenase: PZL22_003613.
(5) Shikimate => Shikimate 3-phosphate. ATP + Shikimate <=> ADP + Shikimate 3-phosphate (R02412, EC 2.7.1.71). Catalysed by shikimate kinase: PZL22_002980.
(6) Shikimate 3-phosphate => 5-O-(1-Carboxyvinyl)-3-phosphoshikimate. Phosphoenolpyruvate + Shikimate 3-phosphate <=> Orthophosphate + 5-O-(1-Carboxyvinyl)-3-phosphoshikimate (R03460, EC 2.5.1.19). Catalysed by 3-phosphoshikimate 1-carboxyvinyltransferase: aroA (PZL22_003870).
(7) 5-O-(1-Carboxyvinyl)-3-phosphoshikimate => Chorismate. 5-O-(1-Carboxyvinyl)-3-phosphoshikimate <=> Chorismate + Orthophosphate (R01714, EC 4.2.3.5). Catalysed by chorismate synthase: aroC (PZL22_004512).

## Reaction sequence 6
(1) Chorismate => Anthranilate. Chorismate + Ammonia <=> Anthranilate + Pyruvate + H2O (R00985, EC 4.1.3.27). Catalysed by anthranilate synthase: PZL22_002718. Alternatively: Chorismate + L-Glutamine <=> Anthranilate + Pyruvate + L-Glutamate (R00986, EC 4.1.3.27). Catalysed by anthranilate synthase: PZL22_002718.
(2) Anthranilate => N-(5-Phospho-D-ribosyl)anthranilate. N-(5-Phospho-D-ribosyl)anthranilate + Diphosphate <=> Anthranilate + 5-Phospho-alpha-D-ribose 1-diphosphate (R01073, EC 2.4.2.18). Catalysed by anthranilate phosphoribosyltransferase: trpD (PZL22_001834).
(3) N-(5-Phospho-D-ribosyl)anthranilate <=> 1-(2-Carboxyphenylamino)-1-deoxy-D-ribulose 5-phosphate (R03509, EC 5.3.1.24). Catalysed by phosphoribosylanthranilate isomerase: PZL22_003637.
(4) 1-(2-Carboxyphenylamino)-1-deoxy-D-ribulose 5-phosphate => Indoleglycerol phosphate. 1-(2-Carboxyphenylamino)-1-deoxy-D-ribulose 5-phosphate <=> Indoleglycerol phosphate + CO2 + H2O (R03508, EC 4.1.1.48). Catalysed by indole-3-glycerol phosphate synthase: trpC (PZL22_001835).
(5) Indoleglycerol phosphate => L-Tryptophan. L-Serine + Indoleglycerol phosphate <=> L-Tryptophan + D-Glyceraldehyde 3-phosphate + H2O (R02722, EC 4.2.1.20). Catalysed by tryptophan synthase alpha chain: trpA (PZL22_003639); tryptophan synthase beta chain: trpB (PZL22_003638).

## Reaction sequence 7
(1) L-Glutamate => N-Acetyl-L-glutamate. Acetyl-CoA + L-Glutamate <=> CoA + N-Acetyl-L-glutamate (R00259, EC 2.3.1.1). Catalysed by glutamate N-acetyltransferase / amino-acid N-acetyltransferase: argJ (PZL22_002926).
(2) N-Acetyl-L-glutamate => N-Acetyl-L-glutamate 5-phosphate. ATP + N-Acetyl-L-glutamate <=> ADP + N-Acetyl-L-glutamate 5-phosphate (R02649, EC 2.7.2.8). Catalysed by acetylglutamate kinase: argB (PZL22_004054).
(3) N-Acetyl-L-glutamate 5-phosphate => N-Acetyl-L-glutamate 5-semialdehyde. N-Acetyl-L-glutamate 5-semialdehyde + Orthophosphate + NADP+ <=> N-Acetyl-L-glutamate 5-phosphate + NADPH + H+ (R03443, EC 1.2.1.38). Catalysed by N-acetyl-gamma-glutamyl-phosphate reductase: argC (PZL22_004860).
(4) N-Acetyl-L-glutamate 5-semialdehyde => N-Acetylornithine. N-Acetylornithine + 2-Oxoglutarate <=> N-Acetyl-L-glutamate 5-semialdehyde + L-Glutamate (R02283, EC 2.6.1.11). Catalysed by acetylornithine/N-succinyldiaminopimelate aminotransferase: PZL22_004121.
(5) N-Acetylornithine => L-Ornithine. N-Acetylornithine + H2O <=> Acetate + L-Ornithine (R00669, EC 3.5.1.16). Catalysed by acetylornithine deacetylase: PZL22_004348, argE (PZL22_005225). Alternatively: N-Acetylornithine + L-Glutamate <=> L-Ornithine + N-Acetyl-L-glutamate (R02282, EC 2.3.1.35). Catalysed by glutamate N-acetyltransferase / amino-acid N-acetyltransferase: argJ.

## Reaction sequence 8
(1) Glycerone phosphate <=> D-Glyceraldehyde 3-phosphate. D-Glyceraldehyde 3-phosphate <=> Glycerone phosphate (R01015, EC 5.3.1.1). Catalysed by triosephosphate isomerase (TIM): tpiA (PZL22_001598).
(2) D-Glyceraldehyde 3-phosphate <=> 3-Phospho-D-glyceroyl phosphate. D-Glyceraldehyde 3-phosphate + Orthophosphate + NAD+ <=> 3-Phospho-D-glyceroyl phosphate + NADH + H+ (R01061, EC 1.2.1.12). Catalysed by glyceraldehyde 3-phosphate dehydrogenase (phosphorylating): gap (PZL22_003067).
(3) 3-Phospho-D-glyceroyl phosphate <=> 3-Phospho-D-glycerate. ATP + 3-Phospho-D-glycerate <=> ADP + 3-Phospho-D-glyceroyl phosphate (R01512, EC 2.7.2.3). Catalysed by phosphoglycerate kinase: PZL22_003069.
(4) 3-Phospho-D-glycerate <=> 2-Phospho-D-glycerate. 2-Phospho-D-glycerate <=> 3-Phospho-D-glycerate (R01518, EC 5.4.2.11). Catalysed by 2,3-bisphosphoglycerate-dependent phosphoglycerate mutase: PZL22_003776.
(5) 2-Phospho-D-glycerate <=> Phosphoenolpyruvate. 2-Phospho-D-glycerate <=> Phosphoenolpyruvate + H2O (R00658, EC 4.2.1.11). Catalysed by enolase 1/2/3: eno (PZL22_001603).
(6) Phosphoenolpyruvate => Pyruvate. ATP + Pyruvate <=> ADP + Phosphoenolpyruvate (R00200, EC 2.7.1.40). Catalysed by pyruvate kinase: pyk (PZL22_003093).

## Reaction sequence 9
(1) D-Fructose 6-phosphate + D-Glyceraldehyde 3-phosphate <=> D-Erythrose 4-phosphate + D-Xylulose 5-phosphate (R01067, EC 2.2.1.1). Catalysed by transketolase: tkt (PZL22_000971), tkt (PZL22_003066).
(2) D-Erythrose 4-phosphate + D-Fructose 6-phosphate <=> Sedoheptulose 7-phosphate + D-Glyceraldehyde 3-phosphate. Sedoheptulose 7-phosphate + D-Glyceraldehyde 3-phosphate <=> D-Erythrose 4-phosphate + D-Fructose 6-phosphate (R08575, EC 2.2.1.2). Catalysed by transaldolase: fsa (PZL22_003362).
(3) Sedoheptulose 7-phosphate + D-Glyceraldehyde 3-phosphate <=> D-Ribose 5-phosphate + D-Xylulose 5-phosphate (R01641, EC 2.2.1.1). Catalysed by transketolase: tkt.
(4) D-Xylulose 5-phosphate <=> D-Ribulose 5-phosphate. D-Ribulose 5-phosphate <=> D-Xylulose 5-phosphate (R01529, EC 5.1.3.1). Catalysed by ribulose-phosphate 3-epimerase: rpe (PZL22_000966), rpe (PZL22_002009).
(5) D-Ribulose 5-phosphate <=> D-Ribose 5-phosphate. D-Ribose 5-phosphate <=> D-Ribulose 5-phosphate (R01056, EC 5.3.1.6). Catalysed by ribose 5-phosphate isomerase A: rpiA (PZL22_002111); ribose 5-phosphate isomerase B: rpiB (PZL22_001135).

## Reaction sequence 10
(1) 3-Phospho-D-glycerate <=> 3-Phosphonooxypyruvate. 3-Phospho-D-glycerate + NAD+ <=> 3-Phosphonooxypyruvate + NADH + H+ (R01513, EC 1.1.1.95). Catalysed by D-3-phosphoglycerate dehydrogenase / 2-oxoglutarate reductase: PZL22_002570, serA (PZL22_003033), PZL22_004930.
(2) 3-Phosphonooxypyruvate <=> O-Phospho-L-serine. O-Phospho-L-serine + 2-Oxoglutarate <=> 3-Phosphonooxypyruvate + L-Glutamate (R04173, EC 2.6.1.52). Catalysed by phosphoserine aminotransferase: PZL22_003034.
(3) O-Phospho-L-serine => L-Serine. O-Phospho-L-serine + H2O <=> L-Serine + Orthophosphate (R00582, EC 3.1.3.3). Catalysed by phosphoserine phosphatase: serB (PZL22_002452).

## Reaction sequence 11
(1) Chorismate <=> Prephenate (R01715, EC 5.4.99.5). Catalysed by chorismate mutase: PZL22_003515.
(2) Prephenate => Phenylpyruvate. Prephenate <=> Phenylpyruvate + H2O + CO2 (R01373, EC 4.2.1.51). Catalysed by prephenate dehydratase: PZL22_003840.
(3) Phenylpyruvate => L-Phenylalanine. L-Phenylalanine + 2-Oxoglutarate <=> Phenylpyruvate + L-Glutamate (R00694, EC 2.6.1.1, 2.6.1.57, 2.6.1.9). Catalysed by aspartate aminotransferase: PZL22_002656, PZL22_003561; histidinol-phosphate aminotransferase: hisC, PZL22_004668, PZL22_005385; aromatic-amino-acid transaminase: tatA (PZL22_003923).

## Reaction sequence 12
(1) Chorismate => Prephenate. Reaction R01715 (PZL22_003515), as in step 1 of reaction sequence 11.
(2) Prephenate => L-Arogenate. Oxaloacetate + L-Arogenate <=> L-Aspartate + Prephenate (R01731, EC 2.6.1.57). Catalysed by aromatic-amino-acid transaminase: tatA.
(3) L-Arogenate => L-Tyrosine. L-Arogenate + NAD+ <=> L-Tyrosine + CO2 + NADH + H+ (R00732, EC 1.3.1.43). Catalysed by cyclohexadieny/prephenate dehydrogenase: PZL22_002964.

## Reaction sequence 13
(1) Oxaloacetate + Acetyl-CoA => Citrate. Citrate + CoA <=> Acetyl-CoA + H2O + Oxaloacetate (R00351, EC 2.3.3.1). Catalysed by citrate synthase: gltA (PZL22_001670).
(2) Citrate => Isocitrate. Citrate <=> cis-Aconitate + H2O (R01325, EC 4.2.1.3). Catalysed by aconitate hydratase: acnA (PZL22_000009), acnA (PZL22_003501). Then: Isocitrate <=> cis-Aconitate + H2O (R01900, EC 4.2.1.3). Catalysed by aconitate hydratase: acnA. Alternatively: Citrate <=> Isocitrate (R01324, EC 4.2.1.3). Catalysed by aconitate hydratase: acnA.
(3) Isocitrate => 2-Oxoglutarate. Isocitrate + NADP+ <=> Oxalosuccinate + NADPH + H+ (R01899, EC 1.1.1.42). Catalysed by isocitrate dehydrogenase: PZL22_002046. Then: Oxalosuccinate <=> 2-Oxoglutarate + CO2 (R00268, EC 1.1.1.42). Catalysed by isocitrate dehydrogenase: PZL22_002046. Alternatively: Isocitrate + NADP+ <=> 2-Oxoglutarate + CO2 + NADPH + H+ (R00267, EC 1.1.1.42). Catalysed by isocitrate dehydrogenase: PZL22_002046.

## Reaction sequence 14
(1) L-Glutamate => L-Glutamyl 5-phosphate. ATP + L-Glutamate <=> ADP + L-Glutamyl 5-phosphate (R00239, EC 2.7.2.11). Catalysed by glutamate 5-kinase: proB (PZL22_003428), proB (PZL22_006041).
(2) L-Glutamyl 5-phosphate => L-Glutamate 5-semialdehyde. L-Glutamate 5-semialdehyde + Orthophosphate + NADP+ <=> L-Glutamyl 5-phosphate + NADPH + H+ (R03313, EC 1.2.1.41). Catalysed by glutamate-5-semialdehyde dehydrogenase: PZL22_003429.
(3) L-Glutamate 5-semialdehyde => (S)-1-Pyrroline-5-carboxylate. L-Glutamate 5-semialdehyde <=> (S)-1-Pyrroline-5-carboxylate + H2O (R03314). Non-enzymatic.
(4) (S)-1-Pyrroline-5-carboxylate => L-Proline. L-Proline + NADP+ <=> (S)-1-Pyrroline-5-carboxylate + NADPH + H+ (R01251, EC 1.5.1.2). Catalysed by pyrroline-5-carboxylate reductase: PZL22_000781, proC (PZL22_002671).

## Reaction sequence 15
(1) Carbamoyl phosphate + L-Ornithine => L-Citrulline. Carbamoyl phosphate + L-Ornithine <=> Orthophosphate + L-Citrulline (R01398, EC 2.1.3.3). Catalysed by ornithine carbamoyltransferase: argF (PZL22_004122), PZL22_005966.
(2) L-Citrulline + L-Aspartate => N-(L-Arginino)succinate. ATP + L-Citrulline + L-Aspartate <=> AMP + Diphosphate + N-(L-Arginino)succinate (R01954, EC 6.3.4.5). Catalysed by argininosuccinate synthase: PZL22_003481.
(3) N-(L-Arginino)succinate => L-Arginine + Fumarate. N-(L-Arginino)succinate <=> Fumarate + L-Arginine (R01086, EC 4.3.2.1). Catalysed by argininosuccinate lyase: argH (PZL22_001344), argH (PZL22_002950).

## Reaction sequence 16
(1) L-Serine => O-Acetyl-L-serine. L-Serine + Acetyl-CoA <=> O-Acetyl-L-serine + CoA (R00586, EC 2.3.1.30). Catalysed by serine O-acetyltransferase: cysE (PZL22_001645).
(2) O-Acetyl-L-serine + Hydrogen sulfide => L-Cysteine. O-Acetyl-L-serine + Hydrogen sulfide <=> L-Cysteine + Acetate (R00897, EC 2.5.1.47). Catalysed by cysteine synthase: PZL22_001790, cysK (PZL22_003957).

## Reaction sequence 17
(1) Chorismate => Prephenate. Reaction R01715 (PZL22_003515), as in step 1 of reaction sequence 11.
(2) Prephenate => 3-(4-Hydroxyphenyl)pyruvate. Prephenate + NAD+ <=> 3-(4-Hydroxyphenyl)pyruvate + CO2 + NADH + H+ (R01728, EC 1.3.1.12). Catalysed by cyclohexadieny/prephenate dehydrogenase: PZL22_002964.
(3) 3-(4-Hydroxyphenyl)pyruvate => L-Tyrosine. L-Tyrosine + 2-Oxoglutarate <=> 3-(4-Hydroxyphenyl)pyruvate + L-Glutamate (R00734, EC 2.6.1.1, 2.6.1.57, 2.6.1.9). Catalysed by aspartate aminotransferase: PZL22_002656, PZL22_003561; histidinol-phosphate aminotransferase: hisC, PZL22_004668, PZL22_005385; aromatic-amino-acid transaminase: tatA.

## Reaction sequence 18 (genes listed for only part of it)
(1) Pyruvate => (R)-2-Methylmalate. Reaction R07399. No gene is listed for this step.
(2) (R)-2-Methylmalate => 2-Methylmaleate. (R)-2-Methylmalate <=> 2-Methylmaleate + H2O (R03896, EC 4.2.1.35). Catalysed by 3-isopropylmalate/(R)-2-methylmalate dehydratase large subunit: leuC (PZL22_003477); 3-isopropylmalate/(R)-2-methylmalate dehydratase small subunit: leuD (PZL22_003446).
(3) 2-Methylmaleate => D-erythro-3-Methylmalate. 2-Methylmaleate + H2O <=> D-erythro-3-Methylmalate (R03898, EC 4.2.1.35). Catalysed by 3-isopropylmalate/(R)-2-methylmalate dehydratase large subunit: leuC; 3-isopropylmalate/(R)-2-methylmalate dehydratase small subunit: leuD.
(4) D-erythro-3-Methylmalate => 2-Oxobutanoate. 2-Oxobutanoate + CO2 + NADH + H+ <=> D-erythro-3-Methylmalate + NAD+ (R00994, EC 1.1.1.85). Catalysed by 3-isopropylmalate dehydrogenase: PZL22_000011, leuB (PZL22_003580).

## Further reactions
* N-Acetyl-L-citrulline => L-Citrulline. N-Acetyl-L-citrulline + H2O <=> Acetate + L-Citrulline (R09107, EC 3.5.1.16). Catalysed by acetylornithine deacetylase: PZL22_004348, argE.
* L-Threonine => 2-Oxobutanoate. L-Threonine <=> 2-Oxobutanoate + Ammonia (R00996, EC 4.3.1.19). Catalysed by threonine dehydratase: eutB (PZL22_001194), ilvA (PZL22_001799), PZL22_005243.
* L-Methionine => S-Adenosyl-L-methionine. Orthophosphate + Diphosphate + S-Adenosyl-L-methionine <=> ATP + L-Methionine + H2O (R00177, EC 2.5.1.6). Catalysed by S-adenosylmethionine synthetase: metK (PZL22_004028).
* S-Adenosyl-L-homocysteine => S-Ribosyl-L-homocysteine. S-Adenosyl-L-homocysteine + H2O <=> S-Ribosyl-L-homocysteine + Adenine (R00194, EC 3.2.2.9). Catalysed by adenosylhomocysteine nucleosidase: PZL22_003931.
* L-Arginine => L-Ornithine + Urea. L-Arginine + H2O <=> L-Ornithine + Urea (R00551, EC 3.5.3.1). Catalysed by arginase: rocF (PZL22_003325), PZL22_005155.
* O-Phospho-L-homoserine => L-Threonine. O-Phospho-L-homoserine + H2O <=> L-Threonine + Orthophosphate (R01466, EC 4.2.3.1). Catalysed by threonine synthase: thrC (PZL22_004533).
* D-Fructose 1,6-bisphosphate <=> D-Glyceraldehyde 3-phosphate. D-Fructose 1,6-bisphosphate <=> Glycerone phosphate + D-Glyceraldehyde 3-phosphate (R01068, EC 4.1.2.13). Catalysed by fructose-bisphosphate aldolase, class I: PZL22_003071; fructose-bisphosphate aldolase, class II: fba (PZL22_000117), fba (PZL22_000970).
* L-Arogenate => L-Phenylalanine. L-Arogenate <=> L-Phenylalanine + H2O + CO2 (R00691, EC 4.2.1.51). Catalysed by prephenate dehydratase: PZL22_003840.
* D-Ribose 5-phosphate => 5-Phospho-alpha-D-ribose 1-diphosphate. ATP + D-Ribose 5-phosphate <=> AMP + 5-Phospho-alpha-D-ribose 1-diphosphate (R01049, EC 2.7.6.1). Catalysed by ribose-phosphate pyrophosphokinase: PZL22_002679.
* Pyruvate => Oxaloacetate. ATP + Pyruvate + HCO3- <=> ADP + Orthophosphate + Oxaloacetate (R00344, EC 6.4.1.1). Catalysed by pyruvate carboxylase: pyc (PZL22_003550).
* 3-Methyl-2-oxobutanoic acid => alpha-Isopropylmalate. alpha-Isopropylmalate + CoA <=> Acetyl-CoA + 3-Methyl-2-oxobutanoic acid + H2O (R01213, EC 2.3.3.13). Catalysed by 2-isopropylmalate synthase: leuA (PZL22_002711), cimA (PZL22_004734).
* alpha-Isopropylmalate => (2R,3S)-3-Isopropylmalate. (2R,3S)-3-Isopropylmalate <=> alpha-Isopropylmalate (R10170, EC 4.2.1.33). Catalysed by 3-isopropylmalate/(R)-2-methylmalate dehydratase large subunit: leuC; 3-isopropylmalate/(R)-2-methylmalate dehydratase small subunit: leuD.
* (2R,3S)-3-Isopropylmalate => 4-Methyl-2-oxopentanoate. (2R,3S)-3-Isopropylmalate + NAD+ <=> 4-Methyl-2-oxopentanoate + CO2 + NADH + H+ (R10052, EC 1.1.1.85). Catalysed by 3-isopropylmalate dehydrogenase: PZL22_000011, leuB.
* L-Aspartate <=> Oxaloacetate. L-Aspartate + 2-Oxoglutarate <=> Oxaloacetate + L-Glutamate (R00355, EC 2.6.1.1). Catalysed by aspartate aminotransferase: PZL22_002656, PZL22_003561.
* L-Aspartate => L-Alanine. L-Aspartate <=> L-Alanine + CO2 (R00397, EC 4.1.1.12). Catalysed by aspartate 4-decarboxylase: PZL22_006251.
* L-Aspartate => L-Asparagine. ATP + L-Aspartate + L-Glutamine + H2O <=> AMP + Diphosphate + L-Asparagine + L-Glutamate (R00578, EC 6.3.5.4). Catalysed by asparagine synthase (glutamine-hydrolysing): asnB (PZL22_000572), PZL22_001241.
* L-Glutamate => L-Glutamine. ATP + L-Glutamate + Ammonia <=> ADP + Orthophosphate + L-Glutamine (R00253, EC 6.3.1.2). Catalysed by glutamine synthetase: PZL22_000651, glnA (PZL22_001813), PZL22_002550, PZL22_002842, PZL22_002875, glnT (PZL22_003705), PZL22_004294.
* L-Glutamine => L-Glutamate. 2 L-Glutamate + NADP+ <=> L-Glutamine + 2-Oxoglutarate + NADPH + H+ (R00114, EC 1.4.1.13). Catalysed by glutamate synthase (NADPH) large chain: gltB (PZL22_003127); glutamate synthase (NADPH) small chain: PZL22_003126.
* L-Threonine <=> Glycine. L-Threonine <=> Glycine + Acetaldehyde (R00751, EC 4.1.2.48). Catalysed by threonine aldolase: PZL22_003128.
* Glycine <=> L-Serine. 5,10-Methylenetetrahydrofolate + Glycine + H2O <=> Tetrahydrofolate + L-Serine (R00945, EC 2.1.2.1). Catalysed by glycine hydroxymethyltransferase: PZL22_004826.
* L-Serine => Pyruvate. L-Serine <=> Pyruvate + Ammonia (R00220, EC 4.3.1.17, 4.3.1.19). Catalysed by L-serine dehydratase: PZL22_001568; threonine dehydratase: eutB, ilvA, PZL22_005243.
* L-Ornithine => L-Proline. L-Ornithine <=> L-Proline + Ammonia (R00671, EC 4.3.1.12). Catalysed by ornithine cyclodeaminase: PZL22_000539.
* (S)-1-Pyrroline-5-carboxylate => L-Proline. L-Proline + NAD+ <=> (S)-1-Pyrroline-5-carboxylate + NADH + H+ (R01248, EC 1.5.1.2). Catalysed by pyrroline-5-carboxylate reductase: PZL22_000781, proC.
* O-Phospho-L-serine => L-Cysteine. O-Phospho-L-serine + Hydrogen sulfide <=> L-Cysteine + Orthophosphate (R07274, EC 2.5.1.47). Catalysed by cysteine synthase: PZL22_001790, cysK.
* L-Histidinol => L-Histidine. L-Histidinol + 2 NAD+ + H2O <=> L-Histidine + 2 NADH + 2 H+ (R01158, EC 1.1.1.23). Catalysed by histidinol dehydrogenase: hisD.
* L-Leucine <=> 4-Methyl-2-oxopentanoate. L-Leucine + 2-Oxoglutarate <=> 4-Methyl-2-oxopentanoate + L-Glutamate (R01090, EC 2.6.1.42). Catalysed by branched-chain amino acid aminotransferase: PZL22_003837, PZL22_004588.

Name of this pathway: Biosynthesis of amino acids - Sinorhizobium kummerowiae
KEGG pathway skm01230
Class: Pathway map

This map presents a modular architecture of the biosynthesis pathways of twenty amino acids, which may be viewed as consisting of the core part and its extensions. The core part is the KEGG module for conversion of three-carbon compounds from glyceraldehyde-3P to pyruvate, together with the pathways around serine and glycine. This KEGG module is the most conserved one in the KEGG MODULE database and is found in almost all the completely sequenced genomes. The extensions are the pathways containing the reaction modules RM001, RM033, RM032, and RM002 for biosynthesis of branched-chain amino acids (left) and basic amino acids (bottom), and the pathways for biosynthesis of histidine and aromatic amino acids (top right). It is interesting to note that the so-called essential amino acids that cannot be synthesized in human and other organisms generally appear in these extensions. Furthermore, the bottom extension of basic amino acids appears to be most divergent containing multiple pathways for lysine biosynthesis and multiple gene sets for arginine biosynthesis.

## Modules complete in this genome
* Valine/isoleucine biosynthesis, pyruvate => valine / 2-oxobutanoate => isoleucine (M00019)
* Serine biosynthesis, glycerate-3P => serine (M00020)
* Cysteine biosynthesis, serine => cysteine (M00021)
* Shikimate pathway, phosphoenolpyruvate + erythrose-4P => chorismate (M00022)
* Tryptophan biosynthesis, chorismate => tryptophan (M00023)
* Phenylalanine biosynthesis, chorismate => phenylpyruvate => phenylalanine (M00024)
* Histidine biosynthesis, PRPP => histidine (M00026)
* Ornithine biosynthesis, glutamate => ornithine (M00028)
* Tyrosine biosynthesis, chorismate => arogenate => tyrosine (M00040)
* Citrate cycle, first carbon oxidation, oxaloacetate => 2-oxoglutarate (M00010)
* Glycolysis, core module involving three-carbon compounds (M00002)
* PRPP biosynthesis, ribose-5P => PRPP (M00005)
* Pentose phosphate pathway, non-oxidative phase, fructose-6P => ribose-5P (M00007)
* Proline biosynthesis, glutamate => proline (M00015)
* Lysine biosynthesis, succinyl-DAP pathway, aspartate => lysine (M00016)
* Methionine biosynthesis, aspartate => homoserine => methionine (M00017)
* Threonine biosynthesis, aspartate => homoserine => threonine (M00018)
* Isoleucine biosynthesis, threonine => 2-oxobutanoate => isoleucine (M00570)
* Leucine biosynthesis, 2-oxoisovalerate => 2-oxoisocaproate (M00432)
* Arginine biosynthesis, ornithine => arginine (M00844)
